One subsystem of allOutput (diCenzo-GC/S_meliloti_pSymA_swapping), a genome-scale metabolic model of an organism or community that the file does not name: 13 reactions and 12 genes.
The model file names no subsystems; reactions are grouped by the subsystem or pathway that their identifiers have in BiGG, VMH, KEGG or MetaCyc, so a group may be only a fragment of its pathway.

reaction | equation | compartment | EC | gene rule | PMID
GTP 7,8-8,9-dihydrolase | H2O + GTP → Formamidopyrimidine nucleoside triphosphate | cytosol | 3.5.4.16 | Annotated_BL225C.CDS.8189 | -
Formamidopyrimidine nucleoside triphosphate 7,8-8,9-dihydrolase | H2O + Formamidopyrimidine nucleoside triphosphate ⇌ H+ + Formate + 2,5-Diaminopyrimidine nucleoside triphosphate | cytosol | 3.5.4.16 | Annotated_BL225C.CDS.8189 | -
GTP 7,8-8,9-dihydrolase | 2,5-Diaminopyrimidine nucleoside triphosphate ⇌ 2,5-Diamino-6-(5'-triphosphoryl-3',4'-trihydroxy-2'-oxopentyl)- amino-4-oxopyrimidine | cytosol | 3.5.4.16 | Annotated_BL225C.CDS.8189 | -
2-Amino-4-hydroxy-6-(erythro-1,2,3-trihydroxypropyl) | 2,5-Diamino-6-(5'-triphosphoryl-3',4'-trihydroxy-2'-oxopentyl)- amino-4-oxopyrimidine → H2O + 7,8-Dihydroneopterin 3'-triphosphate | cytosol | 3.5.4.16 | Annotated_BL225C.CDS.8189 | -
2-Amino-4-hydroxy-6-(erythro-1,2,3-trihydroxypropyl) | 3 H2O + 7,8-Dihydroneopterin 3'-triphosphate → 3 H+ + 3 Phosphate + Dihydroneopterin | cytosol | 3.1.3.1 | (Annotated_BL225C.CDS.8025 or Annotated_BL225C.CDS.9946) or (Annotated_BL225C.CDS.12810 or Annotated_BL225C.CDS.6990) | -
2-Amino-4-hydroxy-6-(D-erythro-1,2,3-trihydroxypropyl)-7,8- | Dihydroneopterin ⇌ Glycolaldehyde + 6-hydroxymethyl dihydropterin | cytosol | 4.1.2.25 | Annotated_BL225C.CDS.8696 | -
2-Amino-4-hydroxy-6-hydroxymethyl-7,8-dihydropteridine:4- | ABEE + 6-hydroxymethyl dihydropterin ⇌ H2O + Dihydropteroate | cytosol | 2.5.1.15 | Annotated_BL225C.CDS.8697 | -
7,8-dihydropteroate:L-glutamate ligase (ADP-forming) | ATP + L-Glutamate + Dihydropteroate → H+ + Phosphate + ADP + Dihydrofolate | cytosol | 6.3.2.12, 6.3.2.17 | Annotated_BL225C.CDS.10272 and Annotated_BL225C.CDS.10272 | -
ATP:2-amino-4-hydroxy-6-hydroxymethyl-7,8-dihydropteridine | ATP + 6-hydroxymethyl dihydropterin ⇌ AMP + 2-Amino-4-hydroxy-6-hydroxymethyl-7-8-dihydropteridinediphosphate | cytosol | 2.7.6.3 | Annotated_BL225C.CDS.8695 | -
2-Amino-4-hydroxy-6-hydroxymethyl-7,8-dihydropteridine- | ABEE + 2-Amino-4-hydroxy-6-hydroxymethyl-7-8-dihydropteridinediphosphate → PPi + Dihydropteroate | cytosol | 2.5.1.15 | Annotated_BL225C.CDS.8697 | -
chorismate:L-glutamine aminotransferase | L-Glutamine + Chorismate ⇌ L-Glutamate + ADC | cytosol | 2.6.1.85 | Annotated_BL225C.CDS.9761 or Annotated_BL225C.CDS.9343 or Annotated_BL225C.CDS.9343 | -
Tetrahydrofolate:L-glutamate gamma-ligase (ADP-forming) | Tetrahydrofolate + ATP + L-Glutamate → H+ + Phosphate + ADP + THF-L-glutamate | cytosol | 6.3.2.17 | Annotated_BL225C.CDS.10272 and Annotated_BL225C.CDS.10272 | -
4-amino-4-deoxychorismate pyruvate-lyase | ADC → H+ + Pyruvate + ABEE | cytosol | 4.1.3.38 | Annotated_BL225C.CDS.9762 | -

Subsystem: Folate biosynthesis